Cardiolipin Biosynthesis CL(a-13:0/i-15:0/i-18:0/i-21:0) (SMP0046453, PW047359)

Organism: Homo sapiens
Category: Disease

Summary:
Cardiolipin (CL) is an important component of the inner mitochondrial membrane where it constitutes about 20% of the total lipid composition. It is essential for the optimal function of numerous enzymes that are involved in mitochondrial energy metabolism. (Wikipedia) Cardiolipin biosynthesis occurs mainly in the mitochondria, but there also exists an alternative synthesis route for CDP-diacylglycerol that takes place in the endoplasmic reticulum. This second route may supplement this pathway. All membrane-localized enzymes are coloured dark green in the image. First, dihydroxyacetone phosphate (or glycerone phosphate) from glycolysis is used by the cytosolic enzyme glycerol-3-phosphate dehydrogenase [NAD(+)] to synthesize sn-glycerol 3-phosphate. Second, the mitochondrial outer membrane enzyme glycerol-3-phosphate acyltransferase esterifies an acyl-group to the sn-1 position of sn-glycerol 3-phosphate to form 1-acyl-sn-glycerol 3-phosphate (lysophosphatidic acid or LPA). Third, the enzyme 1-acyl-sn-glycerol-3-phosphate acyltransferase converts LPA into phosphatidic acid (PA or 1,2-diacyl-sn-glycerol 3-phosphate) by esterifying an acyl-group to the sn-2 position of the glycerol backbone. PA is then transferred to the inner mitochondrial membrane to continue cardiolipin synthesis. Fourth, magnesium-dependent phosphatidate cytidylyltransferase catalyzes the conversion of PA into CDP-diacylglycerol. Fifth, CDP-diacylglycerol--glycerol-3-phosphate 3-phosphatidyltransferase synthesizes phosphatidylglycerophosphate (PGP). Sixth, phosphatidylglycerophosphatase and protein-tyrosine phosphatase dephosphorylates PGP to form phosphatidylglycerol (PG). Last, cardiolipin synthase catalyzes the synthesis of cardiolipin by transferring a phosphatidyl group from a second CDP-diacylglycerol to PG. It requires a divalent metal cation cofactor. Newly synthesized cardiolipins undergo remodeling, a process carried out by the enzyme tafazzin. A mutated tafazzin gene disrupts this post-synthetic remodeling and causes Barth syndrome (BTHS), an X-linked human disease (PMID: 16973164). BTHS patients seem to lack acyl specificity and consequently, many potential cardiolipin species can exist (PMID: 16226238).

Reactions:
1. NADH + Dihydroxyacetone phosphate + Hydrogen Ion => NAD + Glycerol 3-phosphate; catalyst: Glycerol-3-phosphate dehydrogenase [NAD(+)], cytoplasmic (GPD1)
2. Anteisotridecanoyl-CoA + Glycerol 3-phosphate => Coenzyme A + LPA(a-13:0/0:0); catalyst: Glycerol-3-phosphate acyltransferase 1, mitochondrial (GPAM)
3. Isopentadecanoyl-CoA + LPA(a-13:0/0:0) => Coenzyme A + PA(a-13:0/i-15:0); catalyst: 1-acyl-sn-glycerol-3-phosphate acyltransferase epsilon (AGPAT5)
4. Cytidine triphosphate + PA(a-13:0/i-15:0) => CDP-DG(a-13:0/i-15:0) + Pyrophosphate; catalyst: Phosphatidate cytidylyltransferase 2 (CDS2); EC 2.7.7.41
5. CDP-DG(a-13:0/i-15:0) + Glycerol 3-phosphate => Cytidine monophosphate + PGP(a-13:0/i-15:0); catalyst: CDP-diacylglycerol--glycerol-3-phosphate 3-phosphatidyltransferase, mitochondrial (PGS1); EC 2.7.8.5
6. Water + PGP(a-13:0/i-15:0) => PG(a-13:0/i-15:0) + Phosphate; catalyst: Phosphatidylglycerophosphatase and protein-tyrosine phosphatase 1 (PTPMT1)
7. CDP-DG(i-18:0/i-21:0) + PG(a-13:0/i-15:0) => Cytidine monophosphate + CL(a-13:0/i-15:0/i-18:0/i-21:0); catalyst: Cardiolipin synthase (CRLS1)

Linked pathways:
Glycolysis via Dihydroxyacetone phosphate

Proteins:
Phosphatidate cytidylyltransferase 2 (CDS2, O95674); Cardiolipin synthase (CRLS1, Q9UJA2); CDP-diacylglycerol--glycerol-3-phosphate 3-phosphatidyltransferase, mitochondrial (PGS1, Q32NB8); Glycerol-3-phosphate acyltransferase 1, mitochondrial (GPAM, Q9HCL2); Glycerol-3-phosphate dehydrogenase [NAD(+)], cytoplasmic (GPD1, P21695); Phosphatidylglycerophosphatase and protein-tyrosine phosphatase 1 (PTPMT1, Q8WUK0); 1-acyl-sn-glycerol-3-phosphate acyltransferase epsilon (AGPAT5, Q9NUQ2)

Metabolites:
Anteisotridecanoyl-CoA; CDP-DG(a-13:0/i-15:0); CDP-DG(i-18:0/i-21:0); CL(a-13:0/i-15:0/i-18:0/i-21:0); Coenzyme A; Cytidine monophosphate; Cytidine triphosphate; Dihydroxyacetone phosphate; Glycerol 3-phosphate; Hydrogen Ion; Isopentadecanoyl-CoA; LPA(a-13:0/0:0); NAD; NADH; PA(a-13:0/i-15:0); PG(a-13:0/i-15:0); PGP(a-13:0/i-15:0); Phosphate; Pyrophosphate; Water

References:
PMID 16678169, PMID 21173190, PMID 22409430, PMID 18238778, PMID 16460752, PMID 24549054, PMID 7772607, PMID 14702039, PMID 17974005